Transport, periplasmatic in Helicobacter pylori Hp P 62
Subsystem of AGORA2 Helicobacter pylori Hp P 62, a genome-scale metabolic model of Helicobacter pylori Hp P 62, version 2.01. It holds 213 reactions.
Reactions are grouped by the subsystem they have in other AGORA2 strains.

1. 7-Aminoclonazepam diffusion extracellular to periplasm
   7-Aminoclonazepam [extracellular] ⇌ 7-Aminoclonazepam [periplasm]

2. 7-Aminoclonazepam transport, reversible, hypothetical reaction, periplasmatic
   7-Aminoclonazepam [periplasm] ⇌ 7-Aminoclonazepam [cytoplasm]

3. acetoacetate diffusion extracellular to periplasm
   Acetoacetate [extracellular] ⇌ Acetoacetate [periplasm]

4. Acetoacetate Transport via Proton Symport, periplasmatic
   Acetoacetate [periplasm] + proton [periplasm] ⇌ Acetoacetate [cytoplasm] + proton [cytoplasm]

5. acetate diffusion extracellular to periplasm
   Acetate [extracellular] ⇌ Acetate [periplasm]

6. acetate transporter, periplasmatic
   Acetate [periplasm] ⇌ Acetate [cytoplasm]

7. Adenine diffusion extracellular to periplasm
   Adenine [extracellular] ⇌ Adenine [periplasm]

8. Adenosylcobalamin diffusion extracellular to periplasm
   Adenosylcobalamin [extracellular] ⇌ Adenosylcobalamin [periplasm]

9. Adenosylcobalamin transport via ABC system, periplasmatic
   Adenosylcobalamin [periplasm] + ATP [cytoplasm] + Water [cytoplasm] → Adenosylcobalamin [cytoplasm] + ADP [cytoplasm] + proton [cytoplasm] + hydrogenphosphate [cytoplasm]

10. 2-Oxoglutarate diffusion extracellular to periplasm
   2-Oxoglutarate [extracellular] ⇌ 2-Oxoglutarate [periplasm]

11. 2-oxoglutarate reversible transport via symport, periplasmatic
   2-Oxoglutarate [periplasm] + proton [periplasm] ⇌ 2-Oxoglutarate [cytoplasm] + proton [cytoplasm]

12. L-alanyl-L-aspartate diffusion extracellular to periplasm
   L-alanyl-L-aspartate [extracellular] ⇌ L-alanyl-L-aspartate [periplasm]

13. L-alanyl-L-aspartate transport via ABC system, periplasmatic
   L-alanyl-L-aspartate [periplasm] + ATP [cytoplasm] + Water [cytoplasm] → ADP [cytoplasm] + L-alanyl-L-aspartate [cytoplasm] + proton [cytoplasm] + hydrogenphosphate [cytoplasm]

14. L-alanyl-L-glutamine diffusion extracellular to periplasm
   L-alanyl-L-glutamine [extracellular] ⇌ L-alanyl-L-glutamine [periplasm]

15. L-alanyl-L-glutamine transport via ABC system, periplasmatic
   L-alanyl-L-glutamine [periplasm] + ATP [cytoplasm] + Water [cytoplasm] → ADP [cytoplasm] + L-alanyl-L-glutamine [cytoplasm] + proton [cytoplasm] + hydrogenphosphate [cytoplasm]

16. L-alanyl-L-glutamate diffusion extracellular to periplasm
   L-alanyl-L-glutamate [extracellular] ⇌ L-alanyl-L-glutamate [periplasm]

17. L-alanyl-L-glutamate transport via ABC system, periplasmatic
   L-alanyl-L-glutamate [periplasm] + ATP [cytoplasm] + Water [cytoplasm] → ADP [cytoplasm] + L-alanyl-L-glutamate [cytoplasm] + proton [cytoplasm] + hydrogenphosphate [cytoplasm]

18. L-alanylglycine diffusion extracellular to periplasm
   L-alanylglycine [extracellular] ⇌ L-alanylglycine [periplasm]

19. L-alanylglycine transport via ABC system, periplasmatic
   L-alanylglycine [periplasm] + ATP [cytoplasm] + Water [cytoplasm] → ADP [cytoplasm] + L-alanylglycine [cytoplasm] + proton [cytoplasm] + hydrogenphosphate [cytoplasm]

20. L-alanyl-L-histidine diffusion extracellular to periplasm
   L-alanyl-L-histidine [extracellular] ⇌ L-alanyl-L-histidine [periplasm]

21. L-alanyl-L-histidine transport via ABC system, periplasmatic
   L-alanyl-L-histidine [periplasm] + ATP [cytoplasm] + Water [cytoplasm] → ADP [cytoplasm] + L-alanyl-L-histidine [cytoplasm] + proton [cytoplasm] + hydrogenphosphate [cytoplasm]

22. L-alanyl-L-leucine diffusion extracellular to periplasm
   L-alanyl-L-leucine [extracellular] ⇌ L-alanyl-L-leucine [periplasm]

23. L-alanyl-L-leucine transport via ABC system, periplasmatic
   L-alanyl-L-leucine [periplasm] + ATP [cytoplasm] + Water [cytoplasm] → ADP [cytoplasm] + L-alanyl-L-leucine [cytoplasm] + proton [cytoplasm] + hydrogenphosphate [cytoplasm]

24. L-alanyl-L-threonine diffusion extracellular to periplasm
   L-alanyl-L-threonine [extracellular] ⇌ L-alanyl-L-threonine [periplasm]

25. L-alanyl-L-threonine transport via ABC system, periplasmatic
   L-alanyl-L-threonine [periplasm] + ATP [cytoplasm] + Water [cytoplasm] → ADP [cytoplasm] + L-alanyl-L-threonine [cytoplasm] + proton [cytoplasm] + hydrogenphosphate [cytoplasm]

26. L-alanine diffusion extracellular to periplasm
   L-alanine [extracellular] ⇌ L-alanine [periplasm]

27. L-Alanine Reversible Transport via Proton Symport, periplasmatic
   L-alanine [periplasm] + proton [periplasm] ⇌ L-alanine [cytoplasm] + proton [cytoplasm]

28. 7-Amino Nitrozepam diffusion extracellular to periplasm
   7-Amino Nitrozepam [extracellular] ⇌ 7-Amino Nitrozepam [periplasm]

29. 7-Amino Nitrozepam transport, reversible, hypothetical reaction, periplasmatic
   7-Amino Nitrozepam [periplasm] ⇌ 7-Amino Nitrozepam [cytoplasm]

30. L-arginine diffusion extracellular to periplasm
   L-arginine [extracellular] ⇌ L-arginine [periplasm]

31. L arginine transport in via proton symport, periplasmatic
   L-arginine [periplasm] + proton [periplasm] → L-arginine [cytoplasm] + proton [cytoplasm]

32. L-asparagine diffusion extracellular to periplasm
   L-asparagine [extracellular] ⇌ L-asparagine [periplasm]

33. L-asparagine reversible transport via proton symport, periplasmatic
   L-asparagine [periplasm] + proton [periplasm] ⇌ L-asparagine [cytoplasm] + proton [cytoplasm]

34. L-aspartate diffusion extracellular to periplasm
   L-aspartate [extracellular] ⇌ L-aspartate [periplasm]

35. L-aspartate reversible transport via proton symport, periplasmatic
   L-aspartate [periplasm] + proton [periplasm] ⇌ L-aspartate [cytoplasm] + proton [cytoplasm]

36. Biotin diffusion extracellular to periplasm
   Biotin [extracellular] ⇌ Biotin [periplasm]

37. butyrate diffusion extracellular to periplasm
   Butyrate [extracellular] ⇌ Butyrate [periplasm]

38. Butyrate Transport via Proton Symport, Reversible, periplasmatic
   Butyrate [periplasm] + proton [periplasm] ⇌ Butyrate [cytoplasm] + proton [cytoplasm]

39. Benzamide transport via proton symport, periplasm
   Benzamide [periplasm] + proton [periplasm] ⇌ Benzamide [cytoplasm] + proton [cytoplasm]

40. beta-glucuronidase reaction product export Benzoate, periplasmatic
   benzoate [cytoplasm] → benzoate [periplasm]

41. benzoate diffusion extracellular to periplasm
   benzoate [extracellular] ⇌ benzoate [periplasm]

42. chenodeoxycholate diffusion extracellular to periplasm
   chenodeoxycholate [extracellular] ⇌ chenodeoxycholate [periplasm]

43. calcium(2+) diffusion extracellular to periplasm, EC 3.6.3.8
   calcium(2+) [extracellular] ⇌ calcium(2+) [periplasm]

44. Calcium transport via proton antiport, irreversible, periplasmatic
   calcium(2+) [periplasm] + proton [cytoplasm] → calcium(2+) [cytoplasm] + proton [periplasm]

45. L-cysteinylglycine diffusion extracellular to periplasm
   L-cysteinylglycine [extracellular] ⇌ L-cysteinylglycine [periplasm]

46. L-cysteinylglycine transport via ABC system, periplasmatic
   ATP [cytoplasm] + L-cysteinylglycine [periplasm] + Water [cytoplasm] → ADP [cytoplasm] + L-cysteinylglycine [cytoplasm] + proton [cytoplasm] + hydrogenphosphate [cytoplasm]

47. Chloramphenicol diffusion extracellular to periplasm
   Chloramphenicol [extracellular] ⇌ Chloramphenicol [periplasm]

48. Chloramphenicol transport, reversible, hypothetical reaction, periplasmatic
   Chloramphenicol [periplasm] ⇌ Chloramphenicol [cytoplasm]

49. Cholate diffusion extracellular to periplasm
   Cholate [extracellular] ⇌ Cholate [periplasm]

50. Chloride diffusion extracellular to periplasm
   Chloride [extracellular] ⇌ Chloride [periplasm]

51. Major Facilitator(MFS) TCDB:2.A.1.14.6, periplasmatic
   Chloride [periplasm] ⇌ Chloride [cytoplasm]

52. carbon dioxide diffusion extracellular to periplasm
   Carbon dioxide [extracellular] ⇌ Carbon dioxide [periplasm]

53. CO2 Transporter via Diffusion, periplasmatic
   Carbon dioxide [periplasm] ⇌ Carbon dioxide [cytoplasm]

54. Co2+ diffusion extracellular to periplasm
   Co2+ [extracellular] ⇌ Co2+ [periplasm]

55. cobalt transport in/out via permease (no H+), periplasmatic
   Co2+ [cytoplasm] ⇌ Co2+ [periplasm]

56. Cu2+ diffusion extracellular to periplasm
   Cu2+ [extracellular] ⇌ Cu2+ [periplasm]

57. Copper transport via ABC system, periplasmatic
   ATP [cytoplasm] + Cu2+ [periplasm] + Water [cytoplasm] → ADP [cytoplasm] + Cu2+ [cytoplasm] + proton [cytoplasm] + hydrogenphosphate [cytoplasm]

58. L-cysteine diffusion extracellular to periplasm
   L-cysteine [extracellular] ⇌ L-cysteine [periplasm]

59. L-cysteine reversible transport via proton symport, periplasmatic
   L-cysteine [periplasm] + proton [periplasm] ⇌ L-cysteine [cytoplasm] + proton [cytoplasm]

60. Clonazepam diffusion extracellular to periplasm
   Clonazepam [extracellular] ⇌ Clonazepam [periplasm]

61. Clonazepam transport, reversible, hypothetical reaction, periplasmatic
   Clonazepam [periplasm] ⇌ Clonazepam [cytoplasm]

62. deoxycholic acid diffusion extracellular to periplasm
   deoxycholic acid [extracellular] ⇌ deoxycholic acid [periplasm]

63. laurate diffusion extracellular to periplasm
   laurate [extracellular] ⇌ laurate [periplasm]

64. Fatty acid (dodecanoate) transport via facilitated irreversible diffusion, periplasmatic
   laurate [periplasm] ⇌ laurate [cytoplasm]

65. glycochenodeoxycholate diffusion extracellular to periplasm
   glycochenodeoxycholate [extracellular] ⇌ glycochenodeoxycholate [periplasm]

66. Fe2+ diffusion extracellular to periplasm
   Fe2+ [extracellular] ⇌ Fe2+ [periplasm]

67. iron (II) transport via ABC system, periplasmatic
   ATP [cytoplasm] + Fe2+ [periplasm] + Water [cytoplasm] → ADP [cytoplasm] + Fe2+ [cytoplasm] + proton [cytoplasm] + hydrogenphosphate [cytoplasm]

68. Fe3+ diffusion extracellular to periplasm
   Fe3+ [extracellular] ⇌ Fe3+ [periplasm]

69. iron (III) transport via ABC system, periplasmatic, EC 3.6.3.30
   ATP [cytoplasm] + Fe3+ [periplasm] + Water [cytoplasm] → ADP [cytoplasm] + Fe3+ [cytoplasm] + proton [cytoplasm] + hydrogenphosphate [cytoplasm]

70. Folate diffusion extracellular to periplasm
   Folate [extracellular] ⇌ Folate [periplasm]

71. FOLt, periplasmatic
   Folate [periplasm] + proton [periplasm] ⇌ Folate [cytoplasm] + proton [cytoplasm]

72. Fumarate diffusion extracellular to periplasm
   Fumarate [extracellular] ⇌ Fumarate [periplasm]

73. fumarate reversible transport via symport, periplasmatic
   Fumarate [periplasm] + proton [periplasm] ⇌ Fumarate [cytoplasm] + proton [cytoplasm]

74. D-Galactose diffusion extracellular to periplasm
   D-Galactose [extracellular] ⇌ D-Galactose [periplasm]

75. D-Galactose Transport via Proton Symport, periplasmatic
   D-Galactose [periplasm] + 2 proton [periplasm] ⇌ D-Galactose [cytoplasm] + 2 proton [cytoplasm]

76. Glycocholate diffusion extracellular to periplasm
   glycocholate [extracellular] ⇌ glycocholate [periplasm]

77. D-gluconate diffusion extracellular to periplasm
   D-gluconate [extracellular] ⇌ D-gluconate [periplasm]

78. D-gluconate transport via proton symport, reversible, periplasmatic
   D-gluconate [periplasm] + proton [periplasm] ⇌ D-gluconate [cytoplasm] + proton [cytoplasm]

79. D-glucose diffusion extracellular to periplasm
   D-glucose [extracellular] ⇌ D-glucose [periplasm]

80. D-glucose transport in via proton symport, periplasmatic
   D-glucose [periplasm] + proton [periplasm] → D-glucose [cytoplasm] + proton [cytoplasm]

81. L-glutamine diffusion extracellular to periplasm
   L-glutamine [extracellular] ⇌ L-glutamine [periplasm]

82. L-glutamine transport via ABC system, periplasmatic, EC 3.6.3.21
   ATP [cytoplasm] + L-glutamine [periplasm] + Water [cytoplasm] → ADP [cytoplasm] + L-glutamine [cytoplasm] + proton [cytoplasm] + hydrogenphosphate [cytoplasm]

83. L-glutamate diffusion extracellular to periplasm
   L-glutamate [extracellular] ⇌ L-glutamate [periplasm]

84. Na+/glutamate symport (reversible), periplasmatic
   L-glutamate [periplasm] + Sodium [periplasm] ⇌ L-glutamate [cytoplasm] + Sodium [cytoplasm]

85. Glycyl-L-asparagine diffusion extracellular to periplasm
   Glycyl-L-asparagine [extracellular] ⇌ Glycyl-L-asparagine [periplasm]

86. Glycyl-L-asparagine transport via ABC system, periplasmatic
   ATP [cytoplasm] + Glycyl-L-asparagine [periplasm] + Water [cytoplasm] → ADP [cytoplasm] + Glycyl-L-asparagine [cytoplasm] + proton [cytoplasm] + hydrogenphosphate [cytoplasm]

87. Glycyl-L-aspartate diffusion extracellular to periplasm
   Glycyl-L-aspartate [extracellular] ⇌ Glycyl-L-aspartate [periplasm]

88. Glycyl-L-aspartate transport via ABC system, periplasmatic
   ATP [cytoplasm] + Glycyl-L-aspartate [periplasm] + Water [cytoplasm] → ADP [cytoplasm] + Glycyl-L-aspartate [cytoplasm] + proton [cytoplasm] + hydrogenphosphate [cytoplasm]

89. glycine betaine diffusion extracellular to periplasm
   glycine betaine [extracellular] ⇌ glycine betaine [periplasm]

90. Glycine betaine transport via ABC system, periplasmatic
   ATP [cytoplasm] + glycine betaine [periplasm] + Water [cytoplasm] → ADP [cytoplasm] + glycine betaine [cytoplasm] + proton [cytoplasm] + hydrogenphosphate [cytoplasm]

91. Gly-Cys diffusion extracellular to periplasm
   Gly-Cys [extracellular] ⇌ Gly-Cys [periplasm]

92. Gly-Cys ABC transporter, periplasmatic
   ATP [cytoplasm] + Gly-Cys [periplasm] + Water [cytoplasm] → ADP [cytoplasm] + Gly-Cys [cytoplasm] + proton [cytoplasm] + hydrogenphosphate [cytoplasm]

93. Glycyl-L-glutamine diffusion extracellular to periplasm
   Glycyl-L-glutamine [extracellular] ⇌ Glycyl-L-glutamine [periplasm]

94. Glycyl-L-glutamine transport via ABC system, periplasmatic
   ATP [cytoplasm] + Glycyl-L-glutamine [periplasm] + Water [cytoplasm] → ADP [cytoplasm] + Glycyl-L-glutamine [cytoplasm] + proton [cytoplasm] + hydrogenphosphate [cytoplasm]

95. Glycyl-L-glutamate diffusion extracellular to periplasm
   Glycyl-L-glutamate [extracellular] ⇌ Glycyl-L-glutamate [periplasm]

96. Glycyl-L-glutamate transport via ABC system, periplasmatic
   ATP [cytoplasm] + Glycyl-L-glutamate [periplasm] + Water [cytoplasm] → ADP [cytoplasm] + Glycyl-L-glutamate [cytoplasm] + proton [cytoplasm] + hydrogenphosphate [cytoplasm]

97. Glycylleucine diffusion extracellular to periplasm
   Glycylleucine [extracellular] ⇌ Glycylleucine [periplasm]

98. Transport of Glycylleucine by the Apical Pept1 Amino Acid Transporters, periplasmatic
   Glycylleucine [periplasm] + proton [periplasm] → Glycylleucine [cytoplasm] + proton [cytoplasm]

99. Glycyl-L-methionine diffusion extracellular to periplasm
   Glycyl-L-methionine [extracellular] ⇌ Glycyl-L-methionine [periplasm]

100. Glycyl-L-methionine transport via ABC system, periplasmatic
   ATP [cytoplasm] + Glycyl-L-methionine [periplasm] + Water [cytoplasm] → ADP [cytoplasm] + Glycyl-L-methionine [cytoplasm] + proton [cytoplasm] + hydrogenphosphate [cytoplasm]

101. Glycylphenylalanine diffusion extracellular to periplasm
   Glycylphenylalanine [extracellular] ⇌ Glycylphenylalanine [periplasm]

102. Glycyl-L-phenylalanine transport via ABC system, periplasmatic
   ATP [cytoplasm] + Glycylphenylalanine [periplasm] + Water [cytoplasm] → ADP [cytoplasm] + Glycylphenylalanine [cytoplasm] + proton [cytoplasm] + hydrogenphosphate [cytoplasm]

103. Glycylproline diffusion extracellular to periplasm
   Glycylproline [extracellular] ⇌ Glycylproline [periplasm]

104. Glycyl-L-proline transport via ABC system, periplasmatic
   ATP [cytoplasm] + Glycylproline [periplasm] + Water [cytoplasm] → ADP [cytoplasm] + Glycylproline [cytoplasm] + proton [cytoplasm] + hydrogenphosphate [cytoplasm]

105. Glycyl-L-tyrosine diffusion extracellular to periplasm
   Glycyl-L-tyrosine [extracellular] ⇌ Glycyl-L-tyrosine [periplasm]

106. Glycyl-L-tyrosine transport via ABC system, periplasmatic
   ATP [cytoplasm] + Glycyl-L-tyrosine [periplasm] + Water [cytoplasm] → ADP [cytoplasm] + Glycyl-L-tyrosine [cytoplasm] + proton [cytoplasm] + hydrogenphosphate [cytoplasm]

107. Glycine diffusion extracellular to periplasm
   Glycine [extracellular] ⇌ Glycine [periplasm]

108. Water diffusion extracellular to periplasm
   Water [extracellular] ⇌ Water [periplasm]

109. H2O Transport via Diffusion, periplasmatic
   Water [periplasm] ⇌ Water [cytoplasm]

110. Hydrogen sulfide diffusion extracellular to periplasm
   Hydrogen sulfide [extracellular] ⇌ Hydrogen sulfide [periplasm]

111. h2s transport (diffusion), periplasmatic
   Hydrogen sulfide [periplasm] ⇌ Hydrogen sulfide [cytoplasm]

112. L-histidine diffusion extracellular to periplasm
   L-histidine [extracellular] ⇌ L-histidine [periplasm]

113. L-histidine reversible transport via proton symport, periplasmatic
   proton [periplasm] + L-histidine [periplasm] ⇌ proton [cytoplasm] + L-histidine [cytoplasm]

114. Hypoxanthine diffusion extracellular to periplasm
   Hypoxanthine [extracellular] ⇌ Hypoxanthine [periplasm]

115. Hypoxanthine Transport, periplasmatic
   Hypoxanthine [periplasm] ⇌ Hypoxanthine [cytoplasm]

116. proton diffusion extracellular to periplasm
   proton [extracellular] ⇌ proton [periplasm]

117. L-isoleucine diffusion extracellular to periplasm
   L-isoleucine [extracellular] ⇌ L-isoleucine [periplasm]

118. L-isoleucine reversible transport via proton symport, periplasmatic
   proton [periplasm] + L-isoleucine [periplasm] ⇌ proton [cytoplasm] + L-isoleucine [cytoplasm]

119. potassium diffusion extracellular to periplasm
   potassium [extracellular] ⇌ potassium [periplasm]

120. potassium transport via uniport reversible (facilitated diffusion), periplasmatic
   potassium [periplasm] ⇌ potassium [cytoplasm]

121. ZN2t4, periplasmatic
   proton [periplasm] + potassium [periplasm] + Zinc [cytoplasm] ⇌ proton [cytoplasm] + potassium [cytoplasm] + Zinc [periplasm]

122. Zinc diffusion extracellular to periplasm
   Zinc [extracellular] ⇌ Zinc [periplasm]

123. L-lactate diffusion extracellular to periplasm
   L-lactate [extracellular] ⇌ L-lactate [periplasm]

124. L-Lactate Reversible Transport via Proton Symport, periplasmatic
   proton [periplasm] + L-lactate [periplasm] ⇌ proton [cytoplasm] + L-lactate [cytoplasm]

125. L-leucine diffusion extracellular to periplasm
   L-leucine [extracellular] ⇌ L-leucine [periplasm]

126. L-leucine reversible transport via proton symport, periplasmatic
   proton [periplasm] + L-leucine [periplasm] ⇌ proton [cytoplasm] + L-leucine [cytoplasm]

127. L-lysine diffusion extracellular to periplasm
   L-lysine [extracellular] ⇌ L-lysine [periplasm]

128. L-lysine transport out via proton antiport reversible, periplasmatic
   proton [periplasm] + L-lysine [cytoplasm] ⇌ proton [cytoplasm] + L-lysine [periplasm]

129. Glycodeoxycholic Acid diffusion extracellular to periplasm
   Glycodeoxycholic Acid [extracellular] ⇌ Glycodeoxycholic Acid [periplasm]

130. (S)-malate(2-) diffusion extracellular to periplasm
   L-malate [extracellular] ⇌ L-malate [periplasm]

131. na1[c]/malate symporter, periplasmatic
   L-malate [periplasm] + Sodium [periplasm] ⇌ L-malate [cytoplasm] + Sodium [cytoplasm]

132. L-malate reversible transport via proton symport, periplasmatic
   proton [periplasm] + L-malate [periplasm] ⇌ proton [cytoplasm] + L-malate [cytoplasm]

133. L-methionyl-L-alanine diffusion extracellular to periplasm
   L-methionyl-L-alanine [extracellular] ⇌ L-methionyl-L-alanine [periplasm]

134. L-methionyl-L-alanine transport via ABC system, periplasmatic
   ATP [cytoplasm] + Water [cytoplasm] + L-methionyl-L-alanine [periplasm] → ADP [cytoplasm] + proton [cytoplasm] + L-methionyl-L-alanine [cytoplasm] + hydrogenphosphate [cytoplasm]

135. L-methionine-R-sulfoxide diffusion extracellular to periplasm
   L-methionine-R-sulfoxide [extracellular] ⇌ L-methionine-R-sulfoxide [periplasm]

136. L-methionine R-oxide transport via ABC system, periplasmatic
   ATP [cytoplasm] + Water [cytoplasm] + L-methionine-R-sulfoxide [periplasm] → ADP [cytoplasm] + proton [cytoplasm] + L-methionine-R-sulfoxide [cytoplasm] + hydrogenphosphate [cytoplasm]

137. L-Methionine Sulfoxide diffusion extracellular to periplasm
   L-Methionine Sulfoxide [extracellular] ⇌ L-Methionine Sulfoxide [periplasm]

138. L-methionine S-oxide transport via ABC system, periplasmatic
   ATP [cytoplasm] + Water [cytoplasm] + L-Methionine Sulfoxide [periplasm] → ADP [cytoplasm] + proton [cytoplasm] + L-Methionine Sulfoxide [cytoplasm] + hydrogenphosphate [cytoplasm]

139. D-Methionine diffusion extracellular to periplasm
   D-Methionine [extracellular] ⇌ D-Methionine [periplasm]

140. D-methionine transport via ABC system, periplasmatic
   ATP [cytoplasm] + Water [cytoplasm] + D-Methionine [periplasm] → ADP [cytoplasm] + proton [cytoplasm] + D-Methionine [cytoplasm] + hydrogenphosphate [cytoplasm]

141. L-methionine diffusion extracellular to periplasm
   L-methionine [extracellular] ⇌ L-methionine [periplasm]

142. L-methionine transport via ABC system, periplasmatic
   ATP [cytoplasm] + Water [cytoplasm] + L-methionine [periplasm] → ADP [cytoplasm] + proton [cytoplasm] + L-methionine [cytoplasm] + hydrogenphosphate [cytoplasm]

143. magnesium diffusion extracellular to periplasm
   magnesium [extracellular] ⇌ magnesium [periplasm]

144. magnesium transport via ABC system, periplasmatic
   ATP [cytoplasm] + Water [cytoplasm] + magnesium [periplasm] → ADP [cytoplasm] + proton [cytoplasm] + magnesium [cytoplasm] + hydrogenphosphate [cytoplasm]

145. magnesium transport in/out via permease (no H+), periplasmatic
   magnesium [cytoplasm] ⇌ magnesium [periplasm]

146. Menaquinone Secretion/ Uptake (Menaquinone 8), periplasmatic
   Menaquinone 8 [cytoplasm] ⇌ Menaquinone 8 [periplasm]

147. Menaquinone 8 diffusion extracellular to periplasm
   Menaquinone 8 [extracellular] ⇌ Menaquinone 8 [periplasm]

148. Mn2+ diffusion extracellular to periplasm
   Mn2+ [extracellular] ⇌ Mn2+ [periplasm]

149. manganese transport in via proton symport, periplasmatic
   proton [periplasm] + Mn2+ [periplasm] → proton [cytoplasm] + Mn2+ [cytoplasm]

150. Sodium diffusion extracellular to periplasm
   Sodium [extracellular] ⇌ Sodium [periplasm]

151. nark, periplasmatic
   Nitrite [cytoplasm] → Nitrite [periplasm]

152. Nitrite diffusion extracellular to periplasm
   Nitrite [extracellular] ⇌ Nitrite [periplasm]

153. sodium transport out via proton antiport, periplasmatic
   proton [periplasm] + Sodium [cytoplasm] → proton [cytoplasm] + Sodium [periplasm]

154. Nicotinamide transport by proton symport reversible, periplasmatic
   proton [cytoplasm] + Nicotinamide [cytoplasm] ⇌ proton [periplasm] + Nicotinamide [periplasm]

155. Nicotinamide diffusion extracellular to periplasm
   Nicotinamide [extracellular] ⇌ Nicotinamide [periplasm]

156. Nitrosochloramphenicol diffusion extracellular to periplasm
   Nitrosochloramphenicol [extracellular] ⇌ Nitrosochloramphenicol [periplasm]

157. Nitrosochloramphenicol transport, reversible, hypothetical reaction, periplasmatic
   Nitrosochloramphenicol [periplasm] ⇌ Nitrosochloramphenicol [cytoplasm]

158. Transport of Ammonium ion, periplasmatic
   Ammonium [periplasm] ⇌ Ammonium [cytoplasm]

159. Ammonium diffusion extracellular to periplasm
   Ammonium [extracellular] ⇌ Ammonium [periplasm]

160. nickel diffusion extracellular to periplasm
   nickel [extracellular] ⇌ nickel [periplasm]

161. nickel transport via ABC system, periplasmatic
   ATP [cytoplasm] + Water [cytoplasm] + nickel [periplasm] → ADP [cytoplasm] + proton [cytoplasm] + nickel [cytoplasm] + hydrogenphosphate [cytoplasm]

162. Nitrazepam, Benzalin, Neozepam diffusion extracellular to periplasm
   Nitrazepam, Benzalin, Neozepam [extracellular] ⇌ Nitrazepam, Benzalin, Neozepam [periplasm]

163. Nitrazepam transport, reversible, hypothetical reaction, periplasmatic
   Nitrazepam, Benzalin, Neozepam [periplasm] ⇌ Nitrazepam, Benzalin, Neozepam [cytoplasm]

164. O2 transport in via diffusion, periplasmatic
   O2 [periplasm] → O2 [cytoplasm]

165. O2 diffusion extracellular to periplasm
   O2 [extracellular] ⇌ O2 [periplasm]

166. Protoheme diffusion extracellular to periplasm
   Protoheme [extracellular] ⇌ Protoheme [periplasm]

167. Heme transport via ABC system, periplasmatic
   ATP [cytoplasm] + Water [cytoplasm] + Protoheme [periplasm] → ADP [cytoplasm] + proton [cytoplasm] + Protoheme [cytoplasm] + hydrogenphosphate [cytoplasm]

168. L-phenylalanine diffusion extracellular to periplasm
   L-phenylalanine [extracellular] ⇌ L-phenylalanine [periplasm]

169. L-phenylalanine reversible transport via proton symport, periplasmatic
   proton [periplasm] + L-phenylalanine [periplasm] ⇌ proton [cytoplasm] + L-phenylalanine [cytoplasm]

170. Pimelate diffusion extracellular to periplasm
   Pimelate [extracellular] ⇌ Pimelate [periplasm]

171. pimelate transport via diffusion, reversible, periplasmatic
   Pimelate [periplasm] ⇌ Pimelate [cytoplasm]

172. Transport of Orthophosphate, periplasmatic
   proton [periplasm] + hydrogenphosphate [periplasm] ⇌ proton [cytoplasm] + hydrogenphosphate [cytoplasm]

173. hydrogenphosphate diffusion extracellular to periplasm
   hydrogenphosphate [extracellular] ⇌ hydrogenphosphate [periplasm]

174. (R)-Pantothenate diffusion extracellular to periplasm
   (R)-Pantothenate [extracellular] ⇌ (R)-Pantothenate [periplasm]

175. Pantothenate sodium symporter, periplasmatic
   Sodium [periplasm] + (R)-Pantothenate [periplasm] → Sodium [cytoplasm] + (R)-Pantothenate [cytoplasm]

176. Diphosphate export via proton symport, periplasmatic
   proton [cytoplasm] + Diphosphate [cytoplasm] → proton [periplasm] + Diphosphate [periplasm]

177. Diphosphate diffusion extracellular to periplasm
   Diphosphate [extracellular] ⇌ Diphosphate [periplasm]

178. L-proline diffusion extracellular to periplasm
   L-proline [extracellular] ⇌ L-proline [periplasm]

179. Transport of Proline via Pat4, periplasmatic
   L-proline [periplasm] ⇌ L-proline [cytoplasm]

180. L-proline transport via ABC system, periplasmatic
   ATP [cytoplasm] + Water [cytoplasm] + L-proline [periplasm] → ADP [cytoplasm] + proton [cytoplasm] + hydrogenphosphate [cytoplasm] + L-proline [cytoplasm]

181. L proline transport in via proton symport, periplasmatic
   proton [periplasm] + L-proline [periplasm] → proton [cytoplasm] + L-proline [cytoplasm]

182. Na+/Proline-L Symporter, periplasmatic
   Sodium [periplasm] + L-proline [periplasm] → Sodium [cytoplasm] + L-proline [cytoplasm]

183. Putrescine diffusion extracellular to periplasm
   Putrescine [extracellular] ⇌ Putrescine [periplasm]

184. putrescine transport in via proton symport, periplasmatic
   proton [periplasm] + Putrescine [periplasm] → proton [cytoplasm] + Putrescine [cytoplasm]

185. Pyridoxine diffusion extracellular to periplasm
   Pyridoxine [extracellular] ⇌ Pyridoxine [periplasm]

186. Pyridoxine transport via ECF transporter, periplasmatic
   ATP [cytoplasm] + Water [cytoplasm] + Pyridoxine [periplasm] → ADP [cytoplasm] + proton [cytoplasm] + hydrogenphosphate [cytoplasm] + Pyridoxine [cytoplasm]

187. pyruvate diffusion extracellular to periplasm
   Pyruvate [extracellular] ⇌ Pyruvate [periplasm]

188. Transport of Pyruvate Reversible via Proton Symport, periplasmatic
   proton [periplasm] + Pyruvate [periplasm] ⇌ proton [cytoplasm] + Pyruvate [cytoplasm]

189. Riboflavin diffusion extracellular to periplasm
   Riboflavin [extracellular] ⇌ Riboflavin [periplasm]

190. riboflavin transport in via proton symport reversible, periplasmatic
   proton [periplasm] + Riboflavin [periplasm] ⇌ proton [cytoplasm] + Riboflavin [cytoplasm]

191. L-serine diffusion extracellular to periplasm
   L-serine [extracellular] ⇌ L-serine [periplasm]

192. Major Facilitator (Mfs) Tcdb:2.A.18.8.1, periplasmatic
   proton [periplasm] + L-serine [periplasm] → proton [cytoplasm] + L-serine [cytoplasm]

193. Major Facilitator (Mfs) Tcdb:2.A.1.44.1, periplasmatic
   L-serine [periplasm] ⇌ L-serine [cytoplasm]

194. sulfate diffusion extracellular to periplasm
   sulfate [extracellular] ⇌ sulfate [periplasm]

195. sulfate transport in via proton symport, periplasmatic
   proton [periplasm] + sulfate [periplasm] ⇌ proton [cytoplasm] + sulfate [cytoplasm]

196. Spermidine diffusion extracellular to periplasm
   Spermidine [extracellular] ⇌ Spermidine [periplasm]

197. spermidine transport via ABC system, periplasmatic, EC 3.6.3.31
   ATP [cytoplasm] + Water [cytoplasm] + Spermidine [periplasm] → ADP [cytoplasm] + proton [cytoplasm] + hydrogenphosphate [cytoplasm] + Spermidine [cytoplasm]

198. Succinate diffusion extracellular to periplasm
   Succinate [extracellular] ⇌ Succinate [periplasm]

199. succinate transport via proton symport, periplasmatic
   proton [periplasm] + Succinate [periplasm] ⇌ proton [cytoplasm] + Succinate [cytoplasm]

200. Taurine diffusion extracellular to periplasm
   Taurine [extracellular] ⇌ Taurine [periplasm]

201. Taurocholate diffusion extracellular to periplasm
   taurocholate [extracellular] ⇌ taurocholate [periplasm]

202. taurochenodeoxycholate diffusion extracellular to periplasm
   taurochenodeoxycholate [extracellular] ⇌ taurochenodeoxycholate [periplasm]

203. Taurodeoxycholic acid diffusion extracellular to periplasm
   Taurodeoxycholic acid [extracellular] ⇌ Taurodeoxycholic acid [periplasm]

204. Thiamin diffusion extracellular to periplasm
   Thiamin [extracellular] ⇌ Thiamin [periplasm]

205. Thiamine Transport in via Proton Antiport, periplasmatic
   proton [cytoplasm] + Thiamin [periplasm] ⇌ proton [periplasm] + Thiamin [cytoplasm]

206. Thymidine diffusion extracellular to periplasm
   Thymidine [extracellular] ⇌ Thymidine [periplasm]

207. Thymidine Transport in via Proton Symport Reversible, periplasmatic
   proton [periplasm] + Thymidine [periplasm] ⇌ proton [cytoplasm] + Thymidine [cytoplasm]

208. tetradecanoate (n-C14:0) diffusion extracellular to periplasm
   tetradecanoate (n-C14:0) [extracellular] ⇌ tetradecanoate (n-C14:0) [periplasm]

209. Tetradecanoate transport via proton symport, periplasmatic
   proton [periplasm] + tetradecanoate (n-C14:0) [periplasm] → proton [cytoplasm] + tetradecanoate (n-C14:0) [cytoplasm]

210. Urea diffusion extracellular to periplasm
   Urea [extracellular] ⇌ Urea [periplasm]

211. Urea Transport via Facilitate Diffusion, periplasmatic
   Urea [periplasm] ⇌ Urea [cytoplasm]

212. L-valine diffusion extracellular to periplasm
   L-valine [extracellular] ⇌ L-valine [periplasm]

213. L-valine reversible transport via proton symport, periplasmatic
   proton [periplasm] + L-valine [periplasm] ⇌ proton [cytoplasm] + L-valine [cytoplasm]